Pentose and glucuronate interconversions in Eubacterium ventriosum ATCC 27560
Subsystem of AGORA 1.03 Eubacterium ventriosum ATCC 27560, a genome-scale metabolic model of Eubacterium ventriosum ATCC 27560. It holds 3 reactions and 3 genes.

- L-Ribulose 5-phosphate <-> L-Xylulose 5-phosphate in the cytosol. L-ribulose-5-phosphate 3-epimerase, encoded by 411463.4.peg.964.
- L-Ribulose 5-phosphate <-> D-xylulose 5-phosphate(2-) in the cytosol. L-ribulose-phosphate 4-epimerase (EC 5.1.3.4), encoded by 411463.4.peg.752.
- ATP + L-xylulose <-> ADP + H+ + L-Xylulose 1-phosphate in the cytosol. Rhamnulokinase, encoded by 411463.4.peg.2200.